One subsystem of YK0001 (franciscozorrilla/melanie_screen_GEMs), a genome-scale metabolic model of an organism or community that the file does not name: 21 reactions and 18 genes.
The model file names no subsystems; reactions are grouped by the subsystem or pathway that their identifiers have in BiGG, VMH, KEGG or MetaCyc, so a group may be only a fragment of its pathway.

reaction | equation | compartment | EC | gene rule | PMID
Arsenate reductase | Arsenate + 2 Reduced glutathione → Arsenite + Oxidized glutathione + H2O | cytosol | 1.20.4.1 | NZ_CP059048_1_709 | -
Cadmium (+2) transport in via permease (no H+) | Cadmium [periplasm] → Cadmium [cytosol] | several | - | - | -
Iron (II) transport via ABC system (periplasm) | ATP [cytosol] + H2O [cytosol] + Fe2+ [periplasm] → ADP [cytosol] + Fe2+ [cytosol] + H+ [cytosol] + Phosphate [cytosol] | several | - | NZ_CP059048_1_207 | -
Fe-enterobactin transport via ABC system (periplasm) | ATP [cytosol] + H2O [cytosol] + Fe-enterobactin [periplasm] → ADP [cytosol] + Fe-enterobactin [cytosol] + H+ [cytosol] + Phosphate [cytosol] | several | 3.6.3.34 | NZ_CP059048_1_823 | -
Fe-enterobactin reduction (Fe(III)-unloading) | 2 Fe-enterobactin + Reduced FMN → 2 Enterochelin + 2 Fe2+ + FMN + 2 H+ | cytosol | - | - | -
Enterochelin transport (secretion periplasm) | Enterochelin [periplasm] + H+ [periplasm] → H+ [cytosol] + Enterochelin [extracellular space] | several | - | - | -
Potassium transport in via proton symport (periplasm) | H+ [periplasm] + Potassium [periplasm] → H+ [cytosol] + Potassium [cytosol] | several | - | NZ_CP059048_1_499 | -
Magnesium (Mg+2) ABC transporter (ubtake, periplasm) | ATP [cytosol] + H2O [cytosol] + Magnesium [periplasm] → ADP [cytosol] + H+ [cytosol] + Magnesium [cytosol] + Phosphate [cytosol] | several | 3.6.3.2 | NZ_CP059048_1_1238 or NZ_CP059048_1_1580 | -
Manganese Mn2 transport via ABC system periplasm | ATP [cytosol] + H2O [cytosol] + Mn2+ [periplasm] → ADP [cytosol] + H+ [cytosol] + Mn2+ [cytosol] + Phosphate [cytosol] | several | 3.6.3.35 | NZ_CP059048_1_2241 | -
Ammonia reversible transport (periplasm) | Ammonium [periplasm] ⇌ Ammonium [cytosol] | several | - | NZ_CP059048_1_1532 (can also be spontaneous) | -
Phosphate transport via ABC system (uptake, periplasm) | ATP [cytosol] + H2O [cytosol] + Phosphate [periplasm] → ADP [cytosol] + H+ [cytosol] + 2 Phosphate [cytosol] | several | 3.6.3.27 | NZ_CP059048_1_1737 or NZ_CP059048_1_1738 | -
Salmochelin S4 Fe III transport via ABC system periplasm | ATP [cytosol] + H2O [cytosol] + Salmochelin-S4-Fe-III [periplasm] → ADP [cytosol] + H+ [cytosol] + Phosphate [cytosol] + Salmochelin-S4-Fe-III [cytosol] | several | - | NZ_CP059048_1_2165 or NZ_CP059048_1_823 | -
Salmochelin S4 Fe III reduction Fe III unloading | Reduced riboflavin + 2 Salmochelin-S4-Fe-III → 2 Fe2+ + 2 H+ + Riboflavin + 2 Salmochelin-S4 | cytosol | - | - | -
Salmochelin S4 transport secretion periplasm | H+ [periplasm] + Salmochelin-S4 [periplasm] → H+ [cytosol] + Salmochelin-S4 [extracellular space] | several | - | - | -
Sulfate transport via ABC system (periplasm) | ATP [cytosol] + H2O [cytosol] + Sulfate [periplasm] → ADP [cytosol] + H+ [cytosol] + Phosphate [cytosol] + Sulfate [cytosol] | several | 3.6.3.25 | NZ_CP059048_1_11 or NZ_CP059048_1_208 or NZ_CP059048_1_412 | -
Thiosulfate transport via ABC system (periplasm) | ATP [cytosol] + H2O [cytosol] + Thiosulfate [periplasm] → ADP [cytosol] + H+ [cytosol] + Phosphate [cytosol] + Thiosulfate [cytosol] | several | 3.6.3.25 | NZ_CP059048_1_11 or NZ_CP059048_1_412 | -
Zinc (Zn+2) transport via ABC system (periplasm) | ATP [cytosol] + H2O [cytosol] + Zinc [periplasm] → ADP [cytosol] + H+ [cytosol] + Phosphate [cytosol] + Zinc [cytosol] | several | 3.6.3.5 | NZ_CP059048_1_48 or NZ_CP059048_1_954 | -
Cobalt (Co+2) ABC transporter (periplasm) | ATP [cytosol] + Co2+ [cytosol] + H2O [cytosol] → ADP [cytosol] + H+ [cytosol] + Phosphate [cytosol] + Co2+ [periplasm] | several | - | NZ_CP059048_1_58 | -
Cobalt II transport via ABC system periplasm I | ATP [cytosol] + H2O [cytosol] + Co2+ [periplasm] → ADP [cytosol] + Co2+ [cytosol] + H+ [cytosol] + Phosphate [cytosol] | several | - | NZ_CP059048_1_848 | -
Nickle (Ni+2) ABC transporter (periplasm) | ATP [cytosol] + H2O [cytosol] + Nickel [cytosol] → ADP [cytosol] + H+ [cytosol] + Phosphate [cytosol] + Nickel [periplasm] | several | 3.6.3.24 | - | -
Nickel transport via ABC system (uptake, periplasm) | ATP [cytosol] + H2O [cytosol] + Nickel [periplasm] → ADP [cytosol] + H+ [cytosol] + Nickel [cytosol] + Phosphate [cytosol] | several | 3.6.3.24 | NZ_CP059048_1_1238 or NZ_CP059048_1_848 | -

Subsystem: Inorganic Ion Transport and Metabolism